De Novo Triacylglycerol Biosynthesis TG(i-24:0/i-15:0/8:0) (SMP0149906)

Organism: Mus musculus
Category: Metabolite Pathway / Metabolic

Summary:
A triglyceride (TG, triacylglycerol, TAG, or triacylglyceride) is an ester derived from glycerol and three fatty acids. Triglycerides are the main constituents of body fat in humans and other animals, as well as vegetable fat. They are also present in the blood to enable the bidirectional transference of adipose fat and blood glucose from the liver, and are a major component of human skin oils. (Wikipedia) De novo biosynthesis of triglycerides is also known as the phosphatidic acid pathway, and it is mainly associated with the liver and adipose tissue. All membrane-localized enzymes are coloured dark green in the image. First, dihydroxyacetone phosphate (or glycerone phosphate) from glycolysis is used by the cytosolic enzyme glycerol-3-phosphate dehydrogenase [NAD(+)] to synthesize sn-glycerol 3-phosphate. Second, the mitochondrial outer membrane enzyme glycerol-3-phosphate acyltransferase esterifies an acyl-group to the sn-1 position of sn-glycerol 3-phosphate to form 1-acyl-sn-glycerol 3-phosphate (lysophosphatidic acid or LPA). The next three steps are localized to the endoplasmic reticulum membrane. The enzyme 1-acyl-sn-glycerol-3-phosphate acyltransferase converts LPA into phosphatidic acid (1,2-diacyl-sn-glycerol 3-phosphate) by esterifying an acyl-group to the sn-2 position of the glycerol backbone. Next, magnesium-dependent phosphatidate phosphatase catalyzes the conversion of phosphatidic acid into diacylglycerol. Last, the enzyme diacylglycerol O-acyltransferase synthesizes triacylglycerol from diacylglycerol and a fatty acyl-CoA.

Reactions among these elements:
1. Dihydroxyacetone phosphate + NADH => Glycerol 3-phosphate + NAD; enzyme: Glycerol-3-phosphate dehydrogenase [NAD(+)], cytoplasmic (Gpd1)
2. Isotetracosanoyl-CoA + Glycerol 3-phosphate => Coenzyme A + LysoPA(i-24:0/0:0); enzyme: Glycerol-3-phosphate acyltransferase (Gpam)
3. LysoPA(i-24:0/0:0) + Isopentadecanoyl-CoA => Coenzyme A + PA(i-24:0/i-15:0); enzyme: 1-Acyl-sn-glycerol-3-phosphate acyltransferase (Agpat2)
4. PA(i-24:0/i-15:0) + Water => DG(i-24:0/i-15:0/0:0) + Phosphate; enzyme: Phosphatidate phosphatase (Lpin1)
5. DG(i-24:0/i-15:0/0:0) + Octanoyl-CoA => TG(i-24:0/i-15:0/8:0) + Coenzyme A; enzyme: Diacylglycerol O-acyltransferase

Proteins:
Glycerol-3-phosphate dehydrogenase [NAD(+)], cytoplasmic (Gpd1, P13707)

Metabolites:
Coenzyme A; DG(i-24:0/i-15:0/0:0); Dihydroxyacetone phosphate; Glycerol 3-phosphate; Hydrogen Ion; Isopentadecanoyl-CoA; Isotetracosanoyl-CoA; LysoPA(i-24:0/0:0); NAD; NADH; Octanoyl-CoA; PA(i-24:0/i-15:0); Phosphate; TG(i-24:0/i-15:0/8:0); Water

References:
PMID 3027100, PMID 3755721, PMID 3015943, PMID 1721057, PMID 16682971, PMID 16141072, PMID 9299423, PMID 14656967, PMID 15367102, PMID 11792863, PMID 11138012, PMID 9789033